One subsystem of AGORA2 Streptococcus oralis SK304, a genome-scale metabolic model of Streptococcus oralis SK304, version 2.01: 6 reactions and 8 genes.

reaction | equation | compartment | EC | gene rule | PMID
Alanyl Aminopeptidase (Cys-Gly) | L-cysteinylglycine + Water -> L-cysteine + Glycine | cytosol | 3.4.11.1, 3.4.11.2, 3.4.11.23, 3.4.13.-, 3.4.13.18 | (HMPREF1125_RS09755 or WP_000631554.1) or HMPREF1125_RS11515 | -
Gamma-glutamyltransferase | L-cysteinylglycine + L-glutamate -> Reduced glutathione + Water | cytosol | 2.3.2.2 | - | -
glutathione:NADP+ oxidoreductase (CoA-acylating) | Coenzyme A + Reduced glutathione + Nicotinamide adenine dinucleotide phosphate <-> CoA-glutathione + Nicotinamide adenine dinucleotide phosphate - reduced | cytosol | - | HMPREF1125_RS05650 or WP_000864448.1 | -
Glutathione: 15-HPETE oxidoreductase | 15(S)-HPETE(1-) + 2 Reduced glutathione <-> Oxidized glutathione + Water + (15S)-15-Hydroxy-5,8,11-cis-13-trans-eicosatetraenoate | cytosol | - | WP_000837095.1 or WP_000203077.1 | -
glutathione disulfide reductase | 2 Reduced glutathione + Nicotinamide adenine dinucleotide phosphate <-> Oxidized glutathione + proton + Nicotinamide adenine dinucleotide phosphate - reduced | cytosol | 1.8.1.7 | HMPREF1125_RS08270 | -
Glutathione Peroxidase | 2 Reduced glutathione + Hydrogen peroxide -> Oxidized glutathione + 2 Water | cytosol | 1.11.1.9 | (WP_000837095.1 or WP_000203077.1) or (WP_000203077.1 or WP_000837095.1) | -

Genes: HMPREF1125_RS09755, WP_000631554.1, HMPREF1125_RS11515, HMPREF1125_RS05650, WP_000864448.1, WP_000837095.1, WP_000203077.1, HMPREF1125_RS08270

Subsystem: Glutathione metabolism